AGORA2 Escherichia coli BW2952: Benzoate degradation
Organism: Escherichia coli BW2952
3 reactions and 2 genes.

reaction | equation | compartment | EC | gene rule | PMID
3-oxoadipyl-CoA thiolase | Coenzyme A + 3-Oxoadipyl-CoA → Acetyl-CoA + Succinyl-CoA | cytosol | 2.3.1.174 | - | -
1,2-dihydrodihydroxybenzoate dehydrogenase | cis-1,2-dihydroxycyclohexa-3,5-diene-1-carboxylate + Nicotinamide adenine dinucleotide → Catechol + Carbon dioxide + proton + Nicotinamide adenine dinucleotide - reduced | cytosol | 1.3.1.25 | WP_000347651.1 | -
benzoylformate carboxy-lyase | Benzoylformate + proton ⇌ Benzaldehyde + Carbon dioxide | cytosol | - | BWG_RS08880 | -

Genes: WP_000347651.1, BWG_RS08880